Biosynthesis of nucleotide sugars - Chryseobacterium sp. Y16C
KEGG pathway chrt01250
Organism: Chryseobacterium sp. Y16C (Prokaryotes > Bacteria > Bacteroidota > Chryseobacterium)
Derived from the reference map by orthology, which does not show that the pathway is active here.
Only part of this genome's gene assignments is listed here.
Class: Pathway map

dTDP-L-Rha biosynthesis, Glc-1P => dTDP-L-Rha (module M00793, complete in this genome):
1. D-Glucose 1-phosphate => dTDP-glucose. dTTP + D-Glucose 1-phosphate <=> Diphosphate + dTDP-glucose (R02328, EC 2.7.7.24). Catalysed by glucose-1-phosphate thymidylyltransferase: rfbA (MKS83_12690).
2. dTDP-glucose => dTDP-4-oxo-6-deoxy-D-glucose. dTDP-glucose <=> dTDP-4-oxo-6-deoxy-D-glucose + H2O (R06513, EC 4.2.1.46). Catalysed by dTDP-glucose 4,6-dehydratase: rfbB (MKS83_12685).
3. dTDP-4-oxo-6-deoxy-D-glucose <=> dTDP-4-dehydro-beta-L-rhamnose (R06514, EC 5.1.3.13). Catalysed by dTDP-4-dehydrorhamnose 3,5-epimerase: rfbC (MKS83_08745).
4. dTDP-4-dehydro-beta-L-rhamnose => dTDP-L-rhamnose. dTDP-L-rhamnose + NADP+ <=> dTDP-4-dehydro-beta-L-rhamnose + NADPH + H+ (R02777, EC 1.1.1.133). Catalysed by dTDP-4-dehydrorhamnose reductase: rfbD (MKS83_16820).

CMP-KDO biosynthesis, ribulose-5P => CMP-KDO (module M00063, complete in this genome):
1. D-Ribulose 5-phosphate => D-Arabinose 5-phosphate. Reaction R01530.
2. D-Arabinose 5-phosphate => 3-Deoxy-D-manno-octulosonate 8-phosphate. 3-Deoxy-D-manno-octulosonate 8-phosphate + Orthophosphate <=> Phosphoenolpyruvate + D-Arabinose 5-phosphate + H2O (R03254, EC 2.5.1.55). Catalysed by 2-dehydro-3-deoxyphosphooctonate aldolase (KDO 8-P synthase): kdsA (MKS83_03315).
3. 3-Deoxy-D-manno-octulosonate 8-phosphate => 3-Deoxy-D-manno-octulosonate. Reaction R03350.
4. 3-Deoxy-D-manno-octulosonate => CMP-3-deoxy-D-manno-octulosonate. CTP + 3-Deoxy-D-manno-octulosonate <=> Diphosphate + CMP-3-deoxy-D-manno-octulosonate (R03351, EC 2.7.7.38). Catalysed by 3-deoxy-manno-octulosonate cytidylyltransferase (CMP-KDO synthetase): kdsB (MKS83_03405).

UDP-MurNAc biosynthesis, Fru-6P => UDP-MurNAc (module M00995, partly present):
1. D-Fructose 6-phosphate => D-Glucosamine 6-phosphate. L-Glutamine + D-Fructose 6-phosphate <=> L-Glutamate + D-Glucosamine 6-phosphate (R00768, EC 2.6.1.16). Catalysed by glutamine---fructose-6-phosphate transaminase (isomerizing): glmS (MKS83_18040).
2. D-Glucosamine 6-phosphate => alpha-D-Glucosamine 1-phosphate. Reaction R02060.
3. alpha-D-Glucosamine 1-phosphate => N-Acetyl-alpha-D-glucosamine 1-phosphate. Reaction R05332.
4. N-Acetyl-alpha-D-glucosamine 1-phosphate => UDP-N-acetyl-alpha-D-glucosamine. Reaction R00416.
5. UDP-N-acetyl-alpha-D-glucosamine => UDP-N-acetyl-3-(1-carboxyvinyl)-D-glucosamine. Phosphoenolpyruvate + UDP-N-acetyl-alpha-D-glucosamine <=> UDP-N-acetyl-3-(1-carboxyvinyl)-D-glucosamine + Orthophosphate (R00660, EC 2.5.1.7). Catalysed by UDP-N-acetylglucosamine 1-carboxyvinyltransferase: murA (MKS83_09485).
6. UDP-N-acetyl-3-(1-carboxyvinyl)-D-glucosamine => UDP-N-acetylmuramate. UDP-N-acetylmuramate + NAD+ <=> UDP-N-acetyl-3-(1-carboxyvinyl)-D-glucosamine + NADH + H+ (R03191, EC 1.3.1.98). Catalysed by UDP-N-acetylmuramate dehydrogenase: murB (MKS83_09530). Alternatively: UDP-N-acetylmuramate + NADP+ <=> UDP-N-acetyl-3-(1-carboxyvinyl)-D-glucosamine + NADPH + H+ (R03192, EC 1.3.1.98). Catalysed by UDP-N-acetylmuramate dehydrogenase: murB.

GDP-Man biosynthesis, Man => GDP-Man (module M01015, partly present):
1. D-Mannose => D-Mannose 6-phosphate. Reaction R01326.
2. D-Mannose 6-phosphate <=> D-Mannose 1-phosphate (R01818, EC 5.4.2.8). Catalysed by phosphomannomutase: glmM (MKS83_14950).
3. D-Mannose 1-phosphate => GDP-mannose. GTP + D-Mannose 1-phosphate <=> Diphosphate + GDP-mannose (R00885, EC 2.7.7.13). Catalysed by mannose-1-phosphate guanylyltransferase: MKS83_13995.

Further reactions:
- 1,6-Anhydro-N-acetyl-beta-muramate => N-Acetylmuramic acid 6-phosphate. ATP + 1,6-Anhydro-N-acetyl-beta-muramate + H2O <=> ADP + N-Acetylmuramic acid 6-phosphate (R12755, EC 2.7.1.170). Catalysed by anhydro-N-acetylmuramic acid kinase: MKS83_07525.
- alpha-D-Galactose => alpha-D-Galactose 1-phosphate. ATP + alpha-D-Galactose <=> ADP + alpha-D-Galactose 1-phosphate (R01092, EC 2.7.1.6). Catalysed by galactokinase: galK (MKS83_01235).
- UDP-glucuronate <=> UDP-D-galacturonate (R01385, EC 5.1.3.6). Catalysed by UDP-glucuronate 4-epimerase: MKS83_15265.
- UDP-glucose <=> UDP-alpha-D-galactose (R00291, EC 5.1.3.2). Catalysed by UDP-glucose 4-epimerase: galE (MKS83_00230).
- D-Glucose 1-phosphate => ADP-glucose. ATP + D-Glucose 1-phosphate <=> Diphosphate + ADP-glucose (R00948, EC 2.7.7.27). Catalysed by glucose-1-phosphate adenylyltransferase: MKS83_01875.
- alpha-D-Glucose 6-phosphate <=> D-Fructose 6-phosphate (R13199, EC 5.3.1.9). Catalysed by glucose-6-phosphate isomerase: pgi (MKS83_05390), pgi (MKS83_16195).
- D-Fructose => D-Fructose 6-phosphate. ATP + D-Fructose <=> ADP + D-Fructose 6-phosphate (R00760, EC 2.7.1.4). Catalysed by fructokinase: MKS83_00590.

Modules complete in this genome:
- CMP-KDO biosynthesis, ribulose-5P => CMP-KDO (M00063)
- UDP-Gal biosynthesis, Gal => UDP-Gal (M00554)
- dTDP-L-Rha biosynthesis, Glc-1P => dTDP-L-Rha (M00793)
- UDP-GlcA/GalA biosynthesis, UDP-Glc => UDP-GlcA => UDP-GalA (M00999)
